L-aspartate degradation II (aerobic) in Isoalcanivorax pacificus
Subsystem of Alcanivorax-pacificus (paromita98/RECONSTRUCTION-OF-GENOME-SCALE-METABOLIC-MODEL), a genome-scale metabolic model of Isoalcanivorax pacificus. It holds 4 reactions and 3 genes.

1. L-Glutamate:ammonia ligase (ADP-forming), EC 6.3.1.2
   NH3 + ATP + L-Glutamate → Phosphate + H+ + ADP + L-Glutamine  (cytosol)
   Genes: NZ_CP004387_1_2773371_2774696 or NZ_CP004387_1_320832_322229

2. L-Aspartate ammonia-lyase, EC 4.3.1.1
   L-Aspartate → NH3 + Fumarate  (cytosol)
   Genes: NZ_CP004387_1_4141861_4140509

3. glutamine synthetase, putative, EC 6.3.1.2
   NH3 + ATP + Undecaprenyl-diphospho-N-acetylmuramoyl-(N-acetylglucosamine)-L-alanyl-D-glutamyl-L-lysyl-D-alanyl-D-alanine → Phosphate + H+ + ADP + Undecaprenyl-diphospho-N-acetylmuramoyl-(N-acetylglucosamine)-L-alanyl-D-glutaminyl-L-lysyl-D-alanyl-D-alanine  (cytosol)
   Genes: NZ_CP004387_1_2773371_2774696 or NZ_CP004387_1_320832_322229

4. glutamine synthetase, putative, EC 6.3.1.2
   NH3 + ATP + Undecaprenyl-diphospho-N-acetylmuramoyl--N-acetylglucosamine-L-ala-D-glu-meso-2-6-diaminopimeloyl-D-ala-D-ala → Phosphate + H+ + ADP + Undecaprenyl-diphospho-N-acetylmuramoyl-(N-acetylglucosamine)-L-alanyl-D-glutaminyl-meso-2,6-diaminopimeloyl-D-alanyl-D-alanine  (cytosol)
   Genes: NZ_CP004387_1_2773371_2774696 or NZ_CP004387_1_320832_322229